Arachidonic acid metabolism in Prochlorococcus marinus (strain MIT 9515)
Subsystem of Path2Models BMID000000142030, a genome-scale metabolic model of Prochlorococcus marinus (strain MIT 9515). It holds 2 reactions and 1 gene.
The model assigns no subsystems; reactions are grouped by the KEGG pathway of their KEGG reaction, so a group may be only a fragment of its pathway. Arrows are two-way because the pipeline did not curate directions.

1. Glutathione: 15-HPETE oxidoreductase (MNXR17089_i), EC 1.11.1.9
   15(S)-HPETE(1-) + 2 glutathione <=> glutathione disulfide(2-) + H2O + 15(S)-HETE(1-)  (intracellular)
   Genes: P9515_RS05290
   KEGG R07035

2. Glutathione: 5-HPETE oxidoreductase (MNXR60350_i), EC 1.11.1.9
   2 glutathione + 5(S)-HPTE <=> glutathione disulfide(2-) + H2O + 5-hydroxy-6E,8Z,11Z,14Z-icosatetraenoate  (intracellular)
   Genes: P9515_RS05290
   KEGG R07034